# De Novo Triacylglycerol Biosynthesis TG(i-20:0/a-15:0/i-13:0) (SMP0107464, PW108505)

Organism: Rattus norvegicus
Category: Metabolic

## Steps
1. NADH + Dihydroxyacetone phosphate + Hydrogen Ion => NAD + Glycerol 3-phosphate; enzyme: Glycerol-3-phosphate dehydrogenase [NAD(+)], cytoplasmic (Gpd1l)
2. Isoeicosanoyl-CoA + Glycerol 3-phosphate => Coenzyme A + LPA(i-20:0/0:0); enzyme: Glycerol-3-phosphate acyltransferase 2, mitochondrial (Gpat2)
3. Transport: LPA(i-20:0/0:0) [Mitochondrial Outer Membrane] => LPA(i-20:0/0:0) [Endoplasmic Reticulum Membrane]
4. Anteisopentadecanoyl-CoA + LPA(i-20:0/0:0) => Coenzyme A + PA(i-20:0/a-15:0); enzyme: 1-acylglycerol-3-phosphate O-acyltransferase 1
5. Water + PA(i-20:0/a-15:0) => DG(i-20:0/a-15:0/0:0) + Phosphate; enzyme: Lipin 2
6. DG(i-20:0/a-15:0/0:0) + Isotridecanoyl-CoA => Coenzyme A + TG(i-20:0/a-15:0/i-13:0); enzyme: Diacylglycerol O-acyltransferase (Dgat1)

## Linked pathways
Glycolysis via Dihydroxyacetone phosphate

## Proteins
Glycerol-3-phosphate dehydrogenase [NAD(+)] (Gpd1l, D3ZAP9); Glycerol-3-phosphate acyltransferase 2, mitochondrial (Gpat2, D3ZI76); 1-acylglycerol-3-phosphate O-acyltransferase 1; Lipin 2; Diacylglycerol O-acyltransferase 1 (Dgat1, Q9ERM3)

## Metabolites
Anteisopentadecanoyl-CoA; Coenzyme A; DG(i-20:0/a-15:0/0:0); Dihydroxyacetone phosphate; Glycerol 3-phosphate; Hydrogen Ion; Isoeicosanoyl-CoA; Isotridecanoyl-CoA; LPA(i-20:0/0:0); NAD; NADH; PA(i-20:0/a-15:0); Phosphate; TG(i-20:0/a-15:0/i-13:0); Water

## Summary
A triglyceride (TG, triacylglycerol, TAG, or triacylglyceride) is an ester derived from glycerol and three fatty acids. Triglycerides are the main constituents of body fat in humans and other animals, as well as vegetable fat. They are also present in the blood to enable the bidirectional transference of adipose fat and blood glucose from the liver, and are a major component of human skin oils (Wikipedia). De novo biosynthesis of triglycerides is also known as the phosphatidic acid pathway, and it is mainly associated with the liver and adipose tissue. All membrane-localized enzymes are coloured dark green in the image. First, dihydroxyacetone phosphate (or glycerone phosphate) from glycolysis is used by the cytosolic enzyme glycerol-3-phosphate dehydrogenase [NAD(+)] to synthesize sn-glycerol 3-phosphate. Second, the mitochondrial outer membrane enzyme glycerol-3-phosphate acyltransferase esterifies an acyl-group to the sn-1 position of sn-glycerol 3-phosphate to form 1-acyl-sn-glycerol 3-phosphate (lysophosphatidic acid or LPA). The next three steps are localized to the endoplasmic reticulum membrane. The enzyme 1-acyl-sn-glycerol-3-phosphate acyltransferase converts LPA into phosphatidic acid (1,2-diacyl-sn-glycerol 3-phosphate) by esterifying an acyl-group to the sn-2 position of the glycerol backbone. Next, magnesium-dependent phosphatidate phosphatase catalyzes the conversion of phosphatidic acid into diacylglycerol. Last, the enzyme diacylglycerol O-acyltransferase synthesizes triacylglycerol from diacylglycerol and a fatty acyl-CoA.